One subsystem of SRR9275142.asm1 (Gibbons-Lab/2021_microbiome_course_data), a genome-scale metabolic model of an organism or community that the file does not name: 10 reactions and 15 genes.
The model file names no subsystems; reactions are grouped by the subsystem or pathway that their identifiers have in BiGG, VMH, KEGG or MetaCyc, so a group may be only a fragment of its pathway.

1. (S)-alpha-hydroxyglutarate dehydrogenase, EC 1.1.1.272, 1.1.1.399
   (S)-2-Hydroxyglutarate + Nicotinamide adenine dinucleotide <=> 2-Oxoglutarate + H+ + Nicotinamide adenine dinucleotide - reduced  (cytosol)
   Genes: k141_0_22

2. Glycerate kinase, EC 2.7.1.165, 2.7.1.31
   ATP + (R)-Glycerate => D-Glycerate 2-phosphate + ADP + H+  (cytosol)
   Genes: k141_38_19

3. Homoserine dehydrogenase  NADH   irreversible, EC 1.1.1.3
   L-Aspartate 4-semialdehyde + H+ + Nicotinamide adenine dinucleotide - reduced => L-Homoserine + Nicotinamide adenine dinucleotide  (cytosol)
   Genes: k141_48_11

4. Phosphoglycerate dehydrogenase, EC 1.1.1.95
   3-Phospho-D-glycerate + Nicotinamide adenine dinucleotide => 3-Phosphohydroxypyruvate + H+ + Nicotinamide adenine dinucleotide - reduced  (cytosol)
   Genes: k141_0_22 or k141_34_32 or k141_39_51 or (k141_0_22 and k141_34_32)

5. Phosphoserine transaminase, EC 2.6.1.52
   3-Phosphohydroxypyruvate + L-Glutamate => 2-Oxoglutarate + O-Phospho-L-serine  (cytosol)
   Genes: k141_23_11

6. Phosphoserine phosphatase (L-serine), EC 3.1.3.3
   H2O + O-Phospho-L-serine => Phosphate + L-Serine  (cytosol)
   Genes: k141_10_32 or k141_43_11 or (k141_18_40 and k141_43_11)

7. Glycine hydroxymethyltransferase, reversible, EC 2.1.2.1
   L-Serine + 5,6,7,8-Tetrahydrofolate <=> Glycine + H2O + 5,10-Methylenetetrahydrofolate  (cytosol)
   Genes: k141_21_138

8. L-serine deaminase, EC 4.3.1.15, 4.3.1.17, 4.3.1.19
   L-Serine => Ammonium + Pyruvate  (cytosol)
   Genes: k141_21_153 or k141_33_2

9. D-serine deaminase, EC 4.3.1.18
   D-Serine => Ammonium + Pyruvate  (cytosol)
   Genes: k141_21_153

10. L-threonine dehydrogenase, EC 1.1.1.103
   Nicotinamide adenine dinucleotide + L-Threonine => L-2-Amino-3-oxobutanoate + H+ + Nicotinamide adenine dinucleotide - reduced  (cytosol)
   Genes: k141_23_26 or k141_34_39 or k141_34_43

Genes: k141_0_22, k141_21_138, k141_38_19, k141_48_11, k141_34_32, k141_39_51, k141_23_11, k141_10_32, k141_43_11, k141_18_40, k141_21_153, k141_33_2, k141_23_26, k141_34_39, k141_34_43

Subsystem: Glycine and Serine Metabolism